One subsystem of Gut microbiome atlas model msp_0520c, a genome-scale metabolic model of Bacteroides gallinarum (metagenomic species pangenome msp_0520c): 9 reactions.
The model file names no subsystems; reactions are grouped by the subsystem or pathway that their identifiers have in BiGG, VMH, KEGG or MetaCyc, so a group may be only a fragment of its pathway.

1. Butanoyl-CoA:oxygen 2-oxidoreductase, EC 1.3.3.6, 1.3.99.2, 1.3.99.3, 1.3.99.-
   Crotonyl-CoA + FADH2 => FAD + Butyryl-CoA  (cytosol)

2. Palmitoyl-CoA:oxygen 2-oxidoreductase, EC 1.3.3.6, 1.3.99.3, 1.3.99.13, 1.3.99.-
   FADH2 + (2E)-Hexadecenoyl-CoA => FAD + Palmitoyl-CoA  (cytosol)

3. Octanoyl-CoA:oxygen 2-oxidoreductase, EC 1.3.3.6, 1.3.99.3, 1.3.99.13, 1.3.99.-
   FADH2 + (2E)-Octenoyl-CoA => FAD + Octanoyl-CoA  (cytosol)

4. Lauroyl-CoA:(acceptor) 2,3-oxidoreductase, EC 1.3.3.6, 1.3.99.3, 1.3.99.13, 1.3.99.-
   FADH2 + (2E)-Dodecenoyl-CoA => FAD + Lauroyl-CoA  (cytosol)

5. Tetradecanoyl-CoA:(acceptor) 2,3-oxidoreductase, EC 1.3.3.6, 1.3.99.3, 1.3.99.13, 1.3.99.-
   FADH2 + (2E)-Tetradecenoyl-CoA => FAD + Myristoyl-CoA  (cytosol)

6. Hexanoyl-CoA:(acceptor) 2,3-oxidoreductase, EC 1.3.3.6, 1.3.99.2, 1.3.99.3, 1.3.99.13, 1.3.99.-
   FADH2 + (2E)-Hexenoyl-CoA => FAD + Hexanoyl-CoA  (cytosol)

7. Decanoyl-CoA:(acceptor) 2,3-oxidoreductase, EC 1.3.3.6, 1.3.99.3, 1.3.99.13, 1.3.99.-
   FADH2 + (2E)-Decenoyl-CoA => FAD + Decanoyl-CoA  (cytosol)

8. primary_alcohol:NAD+ oxidoreductase, EC 1.1.1.1, 1.1.1.71
   NADH + H+ + RCHO => NAD + 1-Alcohol  (cytosol)

9. Rubredoxin:NAD+ oxidoreductase, EC 1.18.1.1, 1.18.1.4
   NAD + Reduced rubredoxin <=> NADH + H+ + Oxidized rubredoxin  (cytosol)

Subsystem: Fatty Acid Degradation